Pantothenate and CoA biosynthesis in Methanosarcina acetivorans C2A
Subsystem of Methanosarcina_acetivorans_C2A (FreilichLab/Supplementary_methanogenesis), a genome-scale metabolic model of Methanosarcina acetivorans C2A. It holds 10 reactions and 9 genes.
The model file names no subsystems; reactions are grouped by the subsystem or pathway that their identifiers have in BiGG, VMH, KEGG or MetaCyc, so a group may be only a fragment of its pathway.

1. CoA:apo-[acyl-carrier-protein] pantetheinephosphotransferase (rxn06023_c0), EC 2.7.8.-, 2.7.8.7
   CoA + apo-ACP -> ACP + Adenosine 3-5-bisphosphate  (cytosol)

2. 2,3-Dihydroxy-3-methylbutanoate:NADP+ oxidoreductase (isomerizing) (rxn02186_c0), EC 1.1.1.86
   ALCTT + H+ + NADPH <-> 2,3-Dihydroxy-isovalerate + NADP  (cytosol)
   Genes: MMP0654

3. 2,3-Dihydroxy-3-methylbutanoate hydro-lyase (rxn00898_c0), EC 4.2.1.9
   2,3-Dihydroxy-isovalerate -> 3-Methyl-2-oxobutanoate + H2O  (cytosol)
   Genes: MMP0318

4. (R)-Pantoate:NADP+ 2-oxidoreductase (rxn01790_c0), EC 1.1.1.169
   Pantoate + NADP <-> 2-Dehydropantoate + H+ + NADPH  (cytosol)
   Genes: MMP0672 or MMP0654

5. ATP:pantothenate 4'-phosphotransferase (rxn12510_c0), EC 2.7.1.33
   PAN + ATP <-> ADP + 4-phosphopantothenate + H+  (cytosol)
   Genes: MMP0398

6. (R)-4'-Phosphopantothenate:L-cysteine ligase (rxn12512_c0), EC 6.3.2.5, 6.3.2.51
   L-Cysteine + 4-phosphopantothenate + ATP -> (R)-4'-Phosphopantothenoyl-L-cysteine + PPi + AMP + 2 H+  (cytosol)
   Genes: MMP0204 or MMP1606

7. N-[(R)-4'-Phosphopantothenoyl]-L-cysteine carboxy-lyase (rxn02341_c0), EC 4.1.1.36
   (R)-4'-Phosphopantothenoyl-L-cysteine + H+ -> CO2 + Phosphopantetheine  (cytosol)
   Genes: MMP0204 and MMP1606

8. ATP:pantetheine-4'-phosphate adenylyltransferase (rxn02175_c0), EC 2.7.7.3
   Phosphopantetheine + ATP <-> PPi + Dephospho-CoA  (cytosol)
   Genes: MMP1093

9. ATP:dephospho-CoA 3'-phosphotransferase (rxn00100_c0), EC 2.7.1.24
   ATP + Dephospho-CoA -> CoA + ADP + H+  (cytosol)
   Genes: MMP1282 or MMP1071

10. phosphopantothenate-cysteine ligase (rxn09177_c0), EC 6.3.2.5
   L-Cysteine + 4-phosphopantothenate + CTP -> (R)-4'-Phosphopantothenoyl-L-cysteine + PPi + 2 H+ + CMP  (cytosol)
   Genes: MMP0204 or MMP1606